One subsystem of AGORA2 Enterococcus faecalis T2, a genome-scale metabolic model of Enterococcus faecalis T2, version 2.01: 19 reactions and 31 genes.

- 5 Methyltetrahydropteroyltri L glutamate + S-Adenosyl-L-homocysteine + proton ⇌ S-Adenosyl-L-methionine + Tetrahydropteroyltri L glutamate in the cytosol. Methyltransferase (EC 2.1.1.-), encoded by WP_002358382.1.
- 3 S-Adenosyl-L-methionine ⇌ 3 5-Methylthioadenosine + 4 proton + Nicotianamine in the cytosol. S-adenosyl-L-methionine:S-adenosyl-L-methionine 3-amino-3-carboxypropyltransferase, encoded by WP_002358341.1 or EFBG_RS20530.
- S-Adenosyl-L-homocysteine + Water ⇌ Adenosine + L-homocysteine in the cytosol. Adenosylhomocysteinase (EC 3.3.1.1), encoded by WP_002358986.1 or EFBG_RS12875.
- L-homocysteine + L-serine → L-cystathionine + Water in the cytosol. Cystathionine Beta-Synthase (EC 4.2.1.22), encoded by 565637.4.2056_5.peg or 565637.4.69_8.peg.
- L-cystathionine + Water → 2-Oxobutanoate + L-cysteine + Ammonium in the cytosol. Cystathionine G-Lyase (EC 4.4.1.1), encoded by EFBG_RS08555.
- Water + O-Succinyl-L-homoserine ⇌ 2-Oxobutanoate + proton + Ammonium + Succinate in the cytosol. O-succinylhomoserine lyase (elimination), reversible (EC 4.2.99.9), encoded by WP_025186158.1 or WP_002358342.1.
- L-cysteine + O-Succinyl-L-homoserine ⇌ L-cystathionine + proton + Succinate in the cytosol. O-succinylhomoserine lyase reversible (EC 4.2.99.9), encoded by WP_025186158.1 or WP_002358342.1.
- L-cystathionine + Water → L-homocysteine + Ammonium + Pyruvate in the cytosol. cystathionine b-lyase (EC 4.4.1.8), encoded by 565637.4.764_18.peg or 565637.4.803_18.peg.
- 3-Sulfolactate ⇌ proton + Pyruvate + Sulfite in the cytosol. 3-sulfolactate bisulfite-lyase, encoded by EFBG_RS22305 or WP_002358003.1.
- O-Acetyl-L-serine + Reduced thioredoxin + thiosulfate(2-) ⇌ Acetate + L-cysteine + proton + Sulfite + Oxidized thioredoxin in the cytosol. cysteine synthase (Thiosulfate) (EC 2.5.1.47), encoded by EFBG_RS20530 or WP_002358341.1.
- L-cysteine + Water → Hydrogen sulfide + Ammonium + Pyruvate in the cytosol. Cysteine Desulfhydrase (EC 4.4.1.1), encoded by EFBG_RS08555 or (EFBG_RS13660 or EFBG_RS12080).
- O-Acetyl-L-serine + Hydrogen sulfide → Acetate + L-cysteine + proton in the cytosol. cysteine synthase (EC 2.5.1.47), encoded by 565637.4.2056_5.peg or 565637.4.69_8.peg.
- L-Methionine Sulfoxide + Reduced thioredoxin ⇌ Water + L-methionine + Oxidized thioredoxin in the cytosol. L-methionine-S-oxide reductase, reversible (EC 1.8.4.13, 1.8.4.14), encoded by EFBG_RS20045.
- ATP + Water + L-methionine → S-Adenosyl-L-methionine + hydrogenphosphate + Diphosphate in the cytosol. Methionine Adenosyltransferase (EC 2.5.1.6), encoded by EFBG_RS10765.
- S-Adenosyl-L-homocysteine + Water ⇌ Adenine + S-Ribosyl-L-homocysteine in the cytosol. S-adenosylhomocysteine nucleosidase reversible (EC 3.2.2.9), encoded by EFBG_RS15875 and EFBG_RS15875.
- S-Ribosyl-L-homocysteine → 4,5-dihydroxy-2,3-pentanedione + L-homocysteine in the cytosol. S-ribosylhomocysteine cleavage enzyme (EC 4.4.1.21), encoded by EFBG_RS22100 or WP_002357960.1.
- 3-Mercaptolactate + Nicotinamide adenine dinucleotide ⇌ proton + 3-mercaptopyruvate + Nicotinamide adenine dinucleotide - reduced in the cytosol. 3-Mercaptolactate:NAD+ Oxidoreductase (EC 1.1.1.27), encoded by WP_002358635.1 or EFBG_RS15155 or WP_002356251.1 or EFBG_RS10015.
- Acetyl-CoA + L-serine → O-Acetyl-L-serine + Coenzyme A in the cytosol. Serine acetyltransferase (EC 2.3.1.30), encoded by 565637.4.1306_1.peg or 565637.4.2464_3.peg.
- L-serine → Ammonium + Pyruvate in the cytosol. L-Serine Ammonia-Lyase Ec:4.3.1.17, encoded by (EFBG_RS14420 or EFBG_RS15755) and (EFBG_RS14415 or EFBG_RS15760).

Genes: WP_002358382.1, WP_002358986.1, EFBG_RS12875, EFBG_RS15875, WP_002358341.1, EFBG_RS20530, EFBG_RS08555, EFBG_RS13660, EFBG_RS12080, 565637.4.2056_5.peg, 565637.4.69_8.peg, 565637.4.764_18.peg, 565637.4.803_18.peg, WP_002358635.1, EFBG_RS15155, WP_002356251.1, EFBG_RS10015, EFBG_RS10765, EFBG_RS20045, EFBG_RS22100, WP_002357960.1, 565637.4.1306_1.peg, 565637.4.2464_3.peg, WP_025186158.1, WP_002358342.1, EFBG_RS22305, WP_002358003.1, EFBG_RS14420, EFBG_RS15755, EFBG_RS14415, EFBG_RS15760

Subsystem: Methionine and cysteine metabolism